One subsystem of Path2Models BMID000000142628, a genome-scale metabolic model of Helicobacter pylori 83: 1 reaction and 4 genes.
The model assigns no subsystems; reactions are grouped by the KEGG pathway of their KEGG reaction, so a group may be only a fragment of its pathway. Arrows are two-way because the pipeline did not curate directions.

1. Acetyl-CoA:carbon-dioxide ligase (ADP-forming), EC 6.4.1.2
   H(+) + malonyl-CoA(5-) + ADP + phosphate <-> acetyl-CoA(4-) + ATP + bicarbonate  (intracellular)
   Genes: HMPREF0462_0858 or HMPREF0462_1004 or HMPREF0462_1097 or HMPREF0462_1098
   KEGG R00742

Subsystem: Aflatoxin biosynthesis